Glutathione metabolism in an organism or community that the file does not name
Subsystem of MegaModel for ASV06060;seqs=263;samples=10 from 1 members (ModelSEED/MicrobiomeNotebooks), a genome-scale metabolic model of an organism or community that the file does not name. It holds 3 reactions and 1 gene.
The model file names no subsystems; reactions are grouped by the subsystem or pathway that their identifiers have in BiGG, VMH, KEGG or MetaCyc, so a group may be only a fragment of its pathway.

1. (5-Glutamyl)-peptide:amino-acid 5-glutamyltransferase (5GLUP5T1), EC 2.3.2.2
   L-3-Cyanoalanine + L-glutamate + H+ <=> gamma-Glutamyl-beta-cyanoalanine + H2O  (cytosol)
   Genes: BN1242_RS08330
   MetaNetX MNXR74185

2. (5-Glutamyl)-peptide:amino-acid 5-glutamyltransferase (5GLUP5T2), EC 2.3.2.2
   L-3-Cyanoalanine + L-glutamate + 2 H+ => gamma-Glutamyl-3-aminopropiononitrile + CO2 + H2O  (cytosol)
   Genes: BN1242_RS08330
   MetaNetX MNXR79647

3. Gamma-glutamyltransferase (GGTA), EC 2.3.2.2
   L-cysteinylglycine + L-glutamate => Reduced glutathione + H2O  (cytosol)
   Genes: BN1242_RS08330
   MetaNetX MNXR31648